Terpenoid backbone biosynthesis in Kluyvera ascorbata ATCC 33433
Subsystem of Kluyvera_ascorbata_ATCC_33433 (opencobra/cobratoolbox), a genome-scale metabolic model of Kluyvera ascorbata ATCC 33433. It holds 14 reactions and 9 genes.

reaction | equation | compartment | EC | gene rule | PMID
DXPS: 1-deoxy-D-xylulose 5-phosphate synthase | proton + pyruvate + Glyceraldehyde 3-phosphate -> carbon dioxide + 1-deoxy-D-xylulose 5-phosphate | cytosol | 2.2.1.7 | g.241367.CDS.2175 | -
DXPRIr: 1-deoxy-D-xylulose reductoisomerase, reversible | proton + Nicotinamide adenine dinucleotide phosphate - reduced + 1-deoxy-D-xylulose 5-phosphate <-> Nicotinamide adenine dinucleotide phosphate + 2-C-methyl-D-erythritol 4-phosphate | cytosol | - | g.241367.CDS.30 | -
MEPCT: 2-C-methyl-D-erythritol 4-phosphate cytidylyltransferase | proton + CTP + 2-C-methyl-D-erythritol 4-phosphate -> Diphosphate + 4-(cytidine 5-diphospho)-2-C-methyl-D-erythritol | cytosol | 2.7.7.60 | g.241367.CDS.1772 | -
CDPMEK: 4-(cytidine 5-diphospho)-2-C-methyl-D-erythritol kinase | ATP + 4-(cytidine 5-diphospho)-2-C-methyl-D-erythritol -> proton + ADP + 2-phospho-4-(cytidine 5-diphospho)-2-C-methyl-D-erythritol | cytosol | 2.7.1.148 | g.241367.CDS.694 | -
MECDPS: 2-C-methyl-D-erythritol 2,4-cyclodiphosphate synthase | 2-phospho-4-(cytidine 5-diphospho)-2-C-methyl-D-erythritol -> CMP + 2-C-methyl-D-erythritol 2,4-cyclodiphosphate | cytosol | 4.6.1.12 | g.241367.CDS.1889 | -
MECDPDH2: 2C-methyl-D-erythritol 2,4 cyclodiphosphate dehydratase | Nicotinamide adenine dinucleotide - reduced + 2-C-methyl-D-erythritol 2,4-cyclodiphosphate -> Water + Nicotinamide adenine dinucleotide + 1-hydroxy-2-methyl-2-(E)-butenyl 4-diphosphate | cytosol | - | g.241367.CDS.668 | -
DMPPS: 1-hydroxy-2-methyl-2-(E)-butenyl 4-diphosphate reductase (dmpp) | proton + Nicotinamide adenine dinucleotide - reduced + 1-hydroxy-2-methyl-2-(E)-butenyl 4-diphosphate -> Water + Nicotinamide adenine dinucleotide + Dimethylallyl diphosphate | cytosol | 1.17.1.2 | g.241367.CDS.2786 | -
DMPPS2r: 4-hydroxy-3-methylbut-2-enyl diphosphate reductase (NADP), reversible | proton + Nicotinamide adenine dinucleotide phosphate - reduced + 1-hydroxy-2-methyl-2-(E)-butenyl 4-diphosphate <-> Water + Nicotinamide adenine dinucleotide phosphate + Dimethylallyl diphosphate | cytosol | - | g.241367.CDS.2786 | -
IPDPS: 1-hydroxy-2-methyl-2-(E)-butenyl 4-diphosphate reductase (ipdp) | proton + Nicotinamide adenine dinucleotide - reduced + 1-hydroxy-2-methyl-2-(E)-butenyl 4-diphosphate -> Water + Nicotinamide adenine dinucleotide + Isopentenyl diphosphate | cytosol | 1.17.1.2 | g.241367.CDS.2786 | -
GGTT: geranylgeranyltranstransferase | Isopentenyl diphosphate + 2-trans,6-trans,10-trans-geranylgeranyl diphosphate(3-) -> Diphosphate + all-trans-Pentaprenyl diphosphate | cytosol | 2.5.1.81 | g.241367.CDS.128 or g.241367.CDS.2300 | -
PPTT: trans-pentaprenyltranstransferase | Isopentenyl diphosphate + all-trans-Pentaprenyl diphosphate -> Diphosphate + all-trans-Hexaprenyl diphosphate | cytosol | 2.5.1.- | g.241367.CDS.2300 or g.241367.CDS.128 | -
HEXTT: trans-hexaprenyltranstransferase | Isopentenyl diphosphate + all-trans-Hexaprenyl diphosphate -> Diphosphate + all-trans-Heptaprenyl diphosphate | cytosol | 2.5.1.- | g.241367.CDS.2300 or g.241367.CDS.128 | -
HETT: all-trans-Heptaprenyltransferase | Isopentenyl diphosphate + all-trans-Heptaprenyl diphosphate -> Diphosphate + all-trans-Octaprenyl diphosphate | cytosol | - | g.241367.CDS.2300 or g.241367.CDS.128 | -
IPDPS2: isopentenyl-diphosphateNAD(P)+ oxidoreductase | proton + Nicotinamide adenine dinucleotide phosphate - reduced + 1-hydroxy-2-methyl-2-(E)-butenyl 4-diphosphate -> Water + Nicotinamide adenine dinucleotide phosphate + Isopentenyl diphosphate | cytosol | - | g.241367.CDS.2786 | -

Genes: g.241367.CDS.694, g.241367.CDS.2786, g.241367.CDS.30, g.241367.CDS.2175, g.241367.CDS.128, g.241367.CDS.2300, g.241367.CDS.668, g.241367.CDS.1889, g.241367.CDS.1772